Organism: Homo sapiens
Category: Metabolic

Steps
1. NADH + Dihydroxyacetone phosphate + Hydrogen Ion => NAD + Glycerol 3-phosphate; catalyst: Glycerol-3-phosphate dehydrogenase [NAD(+)], cytoplasmic (GPD1)
2. Anteisopentacosanoyl-CoA + Glycerol 3-phosphate => Coenzyme A + LPA(a-25:0/0:0); catalyst: Glycerol-3-phosphate acyltransferase 1, mitochondrial (GPAM)
3. LPA(a-25:0/0:0) + Isoeicosanoyl-CoA => Coenzyme A + PA(a-25:0/i-20:0); catalyst: 1-acyl-sn-glycerol-3-phosphate acyltransferase alpha (AGPAT1)
4. PA(a-25:0/i-20:0) + Water => DG(a-25:0/i-20:0/0:0) + Phosphate; catalyst: Phosphatidate phosphatase LPIN1 (LPIN1)
5. DG(a-25:0/i-20:0/0:0) + Nonadecanoyl-CoA => Coenzyme A + TG(a-25:0/i-20:0/19:0); catalyst: Diacylglycerol O-acyltransferase 1 (DGAT1)

Linked pathways
Glycolysis via Dihydroxyacetone phosphate

Proteins
Glycerol-3-phosphate acyltransferase 1, mitochondrial (GPAM, Q9HCL2); Glycerol-3-phosphate dehydrogenase [NAD(+)], cytoplasmic (GPD1, P21695); 1-acyl-sn-glycerol-3-phosphate acyltransferase alpha (AGPAT1, Q99943); Diacylglycerol O-acyltransferase 1 (DGAT1, O75907); Phosphatidate phosphatase LPIN1 (LPIN1, Q14693)

Metabolites
Anteisopentacosanoyl-CoA; Coenzyme A; DG(a-25:0/i-20:0/0:0); Dihydroxyacetone phosphate; Glycerol 3-phosphate; Hydrogen Ion; Isoeicosanoyl-CoA; LPA(a-25:0/0:0); NAD; NADH; Nonadecanoyl-CoA; PA(a-25:0/i-20:0); Phosphate; TG(a-25:0/i-20:0/19:0); Water

Description
A triglyceride (TG, triacylglycerol, TAG, or triacylglyceride) is an ester derived from glycerol and three fatty acids. Triglycerides are the main constituents of body fat in humans and other animals, as well as vegetable fat. They are also present in the blood to enable the bidirectional transference of adipose fat and blood glucose from the liver, and are a major component of human skin oils. (Wikipedia) De novo biosynthesis of triglycerides is also known as the phosphatidic acid pathway, and it is mainly associated with the liver and adipose tissue. All membrane-localized enzymes are coloured dark green in the image. First, dihydroxyacetone phosphate (or glycerone phosphate) from glycolysis is used by the cytosolic enzyme glycerol-3-phosphate dehydrogenase [NAD(+)] to synthesize sn-glycerol 3-phosphate. Second, the mitochondrial outer membrane enzyme glycerol-3-phosphate acyltransferase esterifies an acyl-group to the sn-1 position of sn-glycerol 3-phosphate to form 1-acyl-sn-glycerol 3-phosphate (lysophosphatidic acid or LPA). The next three steps are localized to the endoplasmic reticulum membrane. The enzyme 1-acyl-sn-glycerol-3-phosphate acyltransferase converts LPA into phosphatidic acid (1,2-diacyl-sn-glycerol 3-phosphate) by esterifying an acyl-group to the sn-2 position of the glycerol backbone. Next, magnesium-dependent phosphatidate phosphatase catalyzes the conversion of phosphatidic acid into diacylglycerol. Last, the enzyme diacylglycerol O-acyltransferase synthesizes triacylglycerol from diacylglycerol and a fatty acyl-CoA.

References
PMID 18238778, PMID 21873652, PMID 16214399, PMID 8944226, PMID 24549054, PMID 7772607, PMID 14702039, PMID 17974005

Pathway: De Novo Triacylglycerol Biosynthesis TG(a-25:0/i-20:0/19:0) (SMP0039498, PW040402)